Exchange/demand reaction in Bacillus toyonensis HuB4 10
Subsystem of AGORA2 Bacillus toyonensis HuB4 10, a genome-scale metabolic model of Bacillus toyonensis HuB4 10, version 2.01. It holds 182 reactions and 120 genes.

- ATP + Water => ADP + proton + hydrogenphosphate in the cytosol. Demand for ATP, Cytosolic, no gene assigned.
- => DNA replication in the cytosol. DNA replication, encoded by Bacillus_toyonensis_HuB4_10__.RAST.CDS.3855 and Bacillus_toyonensis_HuB4_10__.RAST.CDS.3883 and (Bacillus_toyonensis_HuB4_10__.RAST.CDS.4734 or Bacillus_toyonensis_HuB4_10__.RAST.CDS.1938) and Bacillus_toyonensis_HuB4_10__.RAST.CDS.4738 and Bacillus_toyonensis_HuB4_10__.RAST.CDS.3605 and unknown gene and Bacillus_toyonensis_HuB4_10__.RAST.CDS.4758 and Bacillus_toyonensis_HuB4_10__.RAST.CDS.4733 and (Bacillus_toyonensis_HuB4_10__.RAST.CDS.1458 or Bacillus_toyonensis_HuB4_10__.RAST.CDS.4717) and Bacillus_toyonensis_HuB4_10__.RAST.CDS.4750 and Bacillus_toyonensis_HuB4_10__.RAST.CDS.5171 and Bacillus_toyonensis_HuB4_10__.RAST.CDS.3334 and Bacillus_toyonensis_HuB4_10__.RAST.CDS.3576 and (Bacillus_toyonensis_HuB4_10__.RAST.CDS.5172 or Bacillus_toyonensis_HuB4_10__.RAST.CDS.1454 or Bacillus_toyonensis_HuB4_10__.RAST.CDS.5744) and unknown gene and Bacillus_toyonensis_HuB4_10__.RAST.CDS.3086 and Bacillus_toyonensis_HuB4_10__.RAST.CDS.4737 and Bacillus_toyonensis_HuB4_10__.RAST.CDS.3121 and Bacillus_toyonensis_HuB4_10__.RAST.CDS.3101 and Bacillus_toyonensis_HuB4_10__.RAST.CDS.3333 and Bacillus_toyonensis_HuB4_10__.RAST.CDS.2819 and (Bacillus_toyonensis_HuB4_10__.RAST.CDS.1615 or Bacillus_toyonensis_HuB4_10__.RAST.CDS.2977 or Bacillus_toyonensis_HuB4_10__.RAST.CDS.771) and Bacillus_toyonensis_HuB4_10__.RAST.CDS.2818.
- => Protein biosynthesis in the cytosol. Protein biosynthesis, encoded by Bacillus_toyonensis_HuB4_10__.RAST.CDS.4744 and Bacillus_toyonensis_HuB4_10__.RAST.CDS.3119 and Bacillus_toyonensis_HuB4_10__.RAST.CDS.5373 and Bacillus_toyonensis_HuB4_10__.RAST.CDS.5353 and unknown gene and (Bacillus_toyonensis_HuB4_10__.RAST.CDS.4338 or Bacillus_toyonensis_HuB4_10__.RAST.CDS.3941) and Bacillus_toyonensis_HuB4_10__.RAST.CDS.3061 and Bacillus_toyonensis_HuB4_10__.RAST.CDS.5346 and unknown gene and Bacillus_toyonensis_HuB4_10__.RAST.CDS.5351 and Bacillus_toyonensis_HuB4_10__.RAST.CDS.3111 and Bacillus_toyonensis_HuB4_10__.RAST.CDS.5350 and Bacillus_toyonensis_HuB4_10__.RAST.CDS.5333 and Bacillus_toyonensis_HuB4_10__.RAST.CDS.3080 and Bacillus_toyonensis_HuB4_10__.RAST.CDS.3093 and Bacillus_toyonensis_HuB4_10__.RAST.CDS.5362 and Bacillus_toyonensis_HuB4_10__.RAST.CDS.5158 and Bacillus_toyonensis_HuB4_10__.RAST.CDS.3838 and Bacillus_toyonensis_HuB4_10__.RAST.CDS.5348 and (Bacillus_toyonensis_HuB4_10__.RAST.CDS.3550 or Bacillus_toyonensis_HuB4_10__.RAST.CDS.3625) and Bacillus_toyonensis_HuB4_10__.RAST.CDS.5358 and (Bacillus_toyonensis_HuB4_10__.RAST.CDS.3683 or Bacillus_toyonensis_HuB4_10__.RAST.CDS.1471) and Bacillus_toyonensis_HuB4_10__.RAST.CDS.3190 and Bacillus_toyonensis_HuB4_10__.RAST.CDS.3604 and Bacillus_toyonensis_HuB4_10__.RAST.CDS.5337 and (Bacillus_toyonensis_HuB4_10__.RAST.CDS.1626 or Bacillus_toyonensis_HuB4_10__.RAST.CDS.3853) and Bacillus_toyonensis_HuB4_10__.RAST.CDS.5371 and (Bacillus_toyonensis_HuB4_10__.RAST.CDS.1465 or Bacillus_toyonensis_HuB4_10__.RAST.CDS.4609) and Bacillus_toyonensis_HuB4_10__.RAST.CDS.5336 and Bacillus_toyonensis_HuB4_10__.RAST.CDS.5344 and (Bacillus_toyonensis_HuB4_10__.RAST.CDS.1468 or Bacillus_toyonensis_HuB4_10__.RAST.CDS.3162) and Bacillus_toyonensis_HuB4_10__.RAST.CDS.5361 and Bacillus_toyonensis_HuB4_10__.RAST.CDS.5345 and Bacillus_toyonensis_HuB4_10__.RAST.CDS.5354 and Bacillus_toyonensis_HuB4_10__.RAST.CDS.3837 and Bacillus_toyonensis_HuB4_10__.RAST.CDS.5359 and Bacillus_toyonensis_HuB4_10__.RAST.CDS.3732 and Bacillus_toyonensis_HuB4_10__.RAST.CDS.4732 and Bacillus_toyonensis_HuB4_10__.RAST.CDS.3684 and Bacillus_toyonensis_HuB4_10__.RAST.CDS.5366 and Bacillus_toyonensis_HuB4_10__.RAST.CDS.5156 and Bacillus_toyonensis_HuB4_10__.RAST.CDS.5343 and Bacillus_toyonensis_HuB4_10__.RAST.CDS.3097 and Bacillus_toyonensis_HuB4_10__.RAST.CDS.3746 and Bacillus_toyonensis_HuB4_10__.RAST.CDS.5352 and Bacillus_toyonensis_HuB4_10__.RAST.CDS.5356 and Bacillus_toyonensis_HuB4_10__.RAST.CDS.5328 and Bacillus_toyonensis_HuB4_10__.RAST.CDS.5365 and Bacillus_toyonensis_HuB4_10__.RAST.CDS.4716 and Bacillus_toyonensis_HuB4_10__.RAST.CDS.4718 and Bacillus_toyonensis_HuB4_10__.RAST.CDS.4790 and Bacillus_toyonensis_HuB4_10__.RAST.CDS.5355 and Bacillus_toyonensis_HuB4_10__.RAST.CDS.5381 and Bacillus_toyonensis_HuB4_10__.RAST.CDS.5327 and Bacillus_toyonensis_HuB4_10__.RAST.CDS.5347 and Bacillus_toyonensis_HuB4_10__.RAST.CDS.5342 and Bacillus_toyonensis_HuB4_10__.RAST.CDS.5360 and (Bacillus_toyonensis_HuB4_10__.RAST.CDS.5463 or Bacillus_toyonensis_HuB4_10__.RAST.CDS.4765) and (Bacillus_toyonensis_HuB4_10__.RAST.CDS.428 or Bacillus_toyonensis_HuB4_10__.RAST.CDS.2572) and Bacillus_toyonensis_HuB4_10__.RAST.CDS.3591 and Bacillus_toyonensis_HuB4_10__.RAST.CDS.4804 and Bacillus_toyonensis_HuB4_10__.RAST.CDS.5349 and Bacillus_toyonensis_HuB4_10__.RAST.CDS.3836 and Bacillus_toyonensis_HuB4_10__.RAST.CDS.5335 and Bacillus_toyonensis_HuB4_10__.RAST.CDS.3850 and Bacillus_toyonensis_HuB4_10__.RAST.CDS.4713 and Bacillus_toyonensis_HuB4_10__.RAST.CDS.5372 and Bacillus_toyonensis_HuB4_10__.RAST.CDS.3730 and Bacillus_toyonensis_HuB4_10__.RAST.CDS.4576 and unknown gene and Bacillus_toyonensis_HuB4_10__.RAST.CDS.3851 and Bacillus_toyonensis_HuB4_10__.RAST.CDS.5383 and Bacillus_toyonensis_HuB4_10__.RAST.CDS.5357 and Bacillus_toyonensis_HuB4_10__.RAST.CDS.3937 and Bacillus_toyonensis_HuB4_10__.RAST.CDS.5157 and Bacillus_toyonensis_HuB4_10__.RAST.CDS.4026 and Bacillus_toyonensis_HuB4_10__.RAST.CDS.3669.
- => RNA transcription in the cytosol. RNA transcription, encoded by Bacillus_toyonensis_HuB4_10__.RAST.CDS.5369 and unknown gene and Bacillus_toyonensis_HuB4_10__.RAST.CDS.3069 and Bacillus_toyonensis_HuB4_10__.RAST.CDS.3575 and Bacillus_toyonensis_HuB4_10__.RAST.CDS.797 and Bacillus_toyonensis_HuB4_10__.RAST.CDS.4731 and Bacillus_toyonensis_HuB4_10__.RAST.CDS.5334 and Bacillus_toyonensis_HuB4_10__.RAST.CDS.4710 and Bacillus_toyonensis_HuB4_10__.RAST.CDS.3102 and Bacillus_toyonensis_HuB4_10__.RAST.CDS.4709 and Bacillus_toyonensis_HuB4_10__.RAST.CDS.5368 and unknown gene and Bacillus_toyonensis_HuB4_10__.RAST.CDS.3094.
Boundary reactions, cytosol, leaves the system: 4-Hydroxy-benzyl alcohol; 5-deoxyribose; 5-Methylthio-D-ribose; S-Adenosyl-4-methylthio-2-oxobutanoate; Hydroquinone; Sodium; Biotin; 5-Deoxyadenosine; teichuronic acid (GlcA + GalNac, 45 repeating unit); [ThiS protein].
Boundary reactions, cytosol, both ways: 4,5-dihydroxy-2,3-pentanedione; Produced biomass; Peptidoglycan polymer (n-1 subunits); Sulfur; Thiocarboxy-[ThiS protein].
Boundary reactions, extracellular space, both ways: 2-Hydroxyphenylacetate; 2-Oxobutanoate; 4-Aminobutanoate; 4-hydroxyphenylacetate; 5-Aminosalicylic Acid (Mesalamine); 5-Fluorouracil; 7-Aminoclonazepam; L-cysteate(1-); Tyr-194 of apo-glycogenin protein (primer for glycogen synthesis); Acetate; N-Acetyl-5-Aminosalicylic Acid; Acetoacetate; Acetaldehyde; N-acetyl-D-glucosamine; N-Acetylisoniazid; (R)-Acetoin; Adenosine; Adenosylcobalamin; L-alanine; L-alanyl-L-aspartate; L-alanyl-L-glutamine; L-alanyl-L-glutamate; L-alanylglycine; L-alanyl-L-histidine; L-alanyl-L-leucine; L-alanyl-L-threonine; 7-Amino Nitrozepam; Arbutin; L-arginine; Arsenobetaine; arsenite; arsenate; L-aspartate; (R)-3-hydroxybutyrate; Biotin; Butyrate; butanesulfonate; benzoate; Benzamide; calcium(2+); Cadmium; cellobiose; L-cysteinylglycine; Chloramphenicol; Choline; Citrate; Chloride; Carbon dioxide; Co2+; crotonobetaine; Cu2+; Clonazepam; Dextrin; Gemcitabine; 2,2-Difluorodeoxyuridine; 2-deoxy-D-ribose; ethanesulfonate; Ethanol; 5-Fluorocytosine; Fe2+; Fe3+; Ferrichrome; Folate; Formate; D-Fructose; galactitol; D-Glucosamine; gamma-butyrobetaine; glycolaldehyde; D-glucose; D-gluconate; L-glutamine; L-glutamate; Glycine; Glycyl-L-asparagine; Glycyl-L-aspartate; glycine betaine; Glycerol; Glycerol 3-phosphate; Gly-Cys; Glycyl-L-glutamine; Glycyl-L-glutamate; glycogen, structure 2 (glycogenin-1,6-{7[1,4-Glc], 4[1,4-Glc]}); glycogen, structure 4 (glycogenin-1,6-{2[1,4-Glc], [1,4-Glc]}); glycogen, structure 5 (glycogenin-2[1,4-Glc]); Glycylleucine; Glycyl-L-methionine; Glycylphenylalanine; Glycylproline; Glycyl-L-tyrosine; proton; Water; hexanesulfonate; Hg2+; Hypoxanthine; L-isoleucine; Isethionic acid; Isoniazid; potassium; L-lactate; L-leucine; L-lysine; Maltose; Maltohexaose; maltotriose; D-Mannose; methanol; D-Methionine; L-methionine; L-methionyl-L-alanine; L-methionine-R-sulfoxide; L-Methionine Sulfoxide; magnesium; Mn2+; D-Mannitol; Molybdate; 3-(n-Morpholino)Propanesulfonic Acid; Menaquinone 7; Menaquinone 8; methanesulfonate; Sodium; Nicotinate; Nitrosochloramphenicol; Ammonium; NMN; Nitrite; Nitrate; Nitrazepam, Benzalin, Neozepam; O2; octadecanoate (n-C18:0); Ornithine; oxalate(2-); Lead; Protoheme; hydrogenphosphate; Pimelate; (R)-Pantothenate; Diphosphate; L-proline; Putrescine; R406; R788 (Fostamatinib); D-ribose; Riboflavin; Salicin; D-glucitol; L-serine; sulfate; Spermidine; starch, structure 1 (1,6-{7[1,4-Glc], 4[1,4-Glc]}).
Boundary reactions, extracellular space, both ways: starch, structure 2 (1,6-{2[1,4-Glc], [1,4-Glc]}); Succinate; Sucrose; sulfoacetate; Taurine; Thiamin; Trehalose; D-Turanose; L-tyrosine; uracil; L-valine; Xanthine; Zinc.